D-Glutamine and D-glutamate metabolism in Lactiplantibacillus plantarum
Subsystem of Lactobacillus plantarum strain S2T10D (Tjmoutinho/Lactobacillus), a genome-scale metabolic model of Lactiplantibacillus plantarum. It holds 3 reactions and 3 genes.
The model file names no subsystems; reactions are grouped by the subsystem or pathway that their identifiers have in BiGG, VMH, KEGG or MetaCyc, so a group may be only a fragment of its pathway.

- L-Glutamate <=> D-Glutamate in the cytosol. glutamate racemase (EC 5.1.1.3), encoded by 1590_._478_._peg_._1062 or 1590_._478_._peg_._754.
- ATP + D-Glutamate + UDP-N-acetylmuramoyl-L-alanine => ADP + Phosphate + H+ + UDP-N-acetylmuramoyl-L-alanyl-D-glutamate in the cytosol. UDP-N-acetylmuramoyl-L-alanine:D-glutamate ligase(ADP-forming) (EC 6.3.2.9), encoded by 1590_._478_._peg_._764.
- ATP + L-Alanine + UDP-MurNAc => ADP + Phosphate + H+ + UDP-N-acetylmuramoyl-L-alanine in the cytosol. UDP-N-acetylmuramate:L-alanine ligase (ADP-forming) (EC 6.3.2.8), no gene assigned.